# De Novo Triacylglycerol Biosynthesis TG(20:1(11Z)/24:0/20:4(5Z,8Z,11Z,14Z)) (PW137847)

Organism: Mus musculus
Category: Metabolic
Propagated by homology from PW023542

## Description
A triglyceride (TG, triacylglycerol, TAG, or triacylglyceride) is an ester derived from glycerol and three fatty acids. Triglycerides are the main constituents of body fat in humans and other animals, as well as vegetable fat. They are also present in the blood to enable the bidirectional transference of adipose fat and blood glucose from the liver, and are a major component of human skin oils. (Wikipedia) De novo biosynthesis of triglycerides is also known as the phosphatidic acid pathway, and it is mainly associated with the liver and adipose tissue. All membrane-localized enzymes are coloured dark green in the image. First, dihydroxyacetone phosphate (or glycerone phosphate) from glycolysis is used by the cytosolic enzyme glycerol-3-phosphate dehydrogenase [NAD(+)] to synthesize sn-glycerol 3-phosphate. Second, the mitochondrial outer membrane enzyme glycerol-3-phosphate acyltransferase esterifies an acyl-group to the sn-1 position of sn-glycerol 3-phosphate to form 1-acyl-sn-glycerol 3-phosphate (lysophosphatidic acid or LPA). The next three steps are localized to the endoplasmic reticulum membrane. The enzyme 1-acyl-sn-glycerol-3-phosphate acyltransferase converts LPA into phosphatidic acid (1,2-diacyl-sn-glycerol 3-phosphate) by esterifying an acyl-group to the sn-2 position of the glycerol backbone. Next, magnesium-dependent phosphatidate phosphatase catalyzes the conversion of phosphatidic acid into diacylglycerol. Last, the enzyme diacylglycerol O-acyltransferase synthesizes triacylglycerol from diacylglycerol and a fatty acyl-CoA.

## Reactions among these elements
1. Dihydroxyacetone phosphate + NADH => Glycerol 3-phosphate + NAD; catalysed by Glycerol-3-phosphate dehydrogenase [NAD(+)], cytoplasmic (Gpd1)
2. Gondoyl-CoA + Glycerol 3-phosphate => Coenzyme A + LysoPA(20:1(11Z)/0:0); catalysed by Glycerol-3-phosphate acyltransferase (Gpam)
3. LysoPA(20:1(11Z)/0:0) + Tetracosanoyl-CoA   => Coenzyme A + PA(20:1(11Z)/24:0); catalysed by 1-Acyl-sn-glycerol-3-phosphate acyltransferase (Agpat2)
4. PA(20:1(11Z)/24:0) + Water => DG(20:1(11Z)/24:0/0:0) + Phosphate; catalysed by Phosphatidate phosphatase (Lpin1)
5. DG(20:1(11Z)/24:0/0:0) + Arachidonyl-CoA => TG(20:1(11Z)/24:0/20:4(5Z,8Z,11Z,14Z)) + Coenzyme A; catalysed by Diacylglycerol O-acyltransferase

## Proteins
Glycerol-3-phosphate dehydrogenase [NAD(+)], cytoplasmic (Gpd1, P13707); Glycerol-3-phosphate dehydrogenase [NAD(+)], cytoplasmic (Gpd1, Q5DTS5); Glycerol-3-phosphate acyltransferase; 1-acyl-sn-glycerol-3-phosphate acyltransferase

## Genes in the diagram
Gpam, Agpat1, Lpin1, Dgat1

## Metabolites
Arachidonyl-CoA; Coenzyme A; DG(20:1(11Z)/24:0/0:0); Dihydroxyacetone phosphate; Glycerol 3-phosphate; Gondoyl-CoA; Hydrogen Ion; LysoPA(20:1(11Z)/0:0); NAD; NADH; PA(20:1(11Z)/24:0); Phosphate; Tetracosanoyl-CoA  ; TG(20:1(11Z)/24:0/20:4(5Z,8Z,11Z,14Z)); Water